dec_sp_cf (Porthmeus/MeMoMe): (96) Exchange Reaction- Inorganics
Organism: an organism or community that the file does not name
9 reactions.

Boundary reactions, extracellular space, both ways: NH3; H2O; CO2; H2.

Boundary reactions, extracellular space, enters the system: H2CO3; H2S; Sulfate.

Boundary reactions, extracellular space, leaves the system: CO; Cl-.